# De Novo Triacylglycerol Biosynthesis TG(20:4(8Z,11Z,14Z,17Z)/20:4(8Z,11Z,14Z,17Z)/24:1(15Z)) (SMP0092149, PW093170)

Organism: Rattus norvegicus
Category: Metabolic

## Steps
1. NADH + Dihydroxyacetone phosphate + Hydrogen Ion => NAD + Glycerol 3-phosphate; catalysed by Glycerol-3-phosphate dehydrogenase [NAD(+)], cytoplasmic (Gpd1l)
2. Eicosatetraenoyl-CoA + Glycerol 3-phosphate => Coenzyme A + LPA(20:4(8Z,11Z,14Z,17Z)/0:0); catalysed by Glycerol-3-phosphate acyltransferase 2, mitochondrial (Gpat2)
3. Transport: LPA(20:4(8Z,11Z,14Z,17Z)/0:0) [Mitochondrial Outer Membrane] => LPA(20:4(8Z,11Z,14Z,17Z)/0:0) [Endoplasmic Reticulum Membrane]
4. LPA(20:4(8Z,11Z,14Z,17Z)/0:0) + Eicosatetraenoyl-CoA => Coenzyme A + PA(20:4(8Z,11Z,14Z,17Z)/20:4(8Z,11Z,14Z,17Z)); catalysed by 1-acylglycerol-3-phosphate O-acyltransferase 1
5. Water + PA(20:4(8Z,11Z,14Z,17Z)/20:4(8Z,11Z,14Z,17Z)) => DG(20:4(8Z,11Z,14Z,17Z)/20:4(8Z,11Z,14Z,17Z)/0:0) + Phosphate; catalysed by Lipin 2
6. Nervonoyl-CoA + DG(20:4(8Z,11Z,14Z,17Z)/20:4(8Z,11Z,14Z,17Z)/0:0) => Coenzyme A + TG(20:4(8Z,11Z,14Z,17Z)/20:4(8Z,11Z,14Z,17Z)/24:1(15Z)); catalysed by Diacylglycerol O-acyltransferase (Dgat1)

## Linked pathways
Glycolysis via Dihydroxyacetone phosphate

## Proteins
Glycerol-3-phosphate dehydrogenase [NAD(+)] (Gpd1l, D3ZAP9); Glycerol-3-phosphate acyltransferase 2, mitochondrial (Gpat2, D3ZI76); 1-acylglycerol-3-phosphate O-acyltransferase 1; Lipin 2; Diacylglycerol O-acyltransferase 1 (Dgat1, Q9ERM3)

## Metabolites
Coenzyme A; DG(20:4(8Z,11Z,14Z,17Z)/20:4(8Z,11Z,14Z,17Z)/0:0); Dihydroxyacetone phosphate; Eicosatetraenoyl-CoA; Glycerol 3-phosphate; Hydrogen Ion; LPA(20:4(8Z,11Z,14Z,17Z)/0:0); NAD; NADH; Nervonoyl-CoA; PA(20:4(8Z,11Z,14Z,17Z)/20:4(8Z,11Z,14Z,17Z)); Phosphate; TG(20:4(8Z,11Z,14Z,17Z)/20:4(8Z,11Z,14Z,17Z)/24:1(15Z)); Water

## Description
A triglyceride (TG, triacylglycerol, TAG, or triacylglyceride) is an ester derived from glycerol and three fatty acids. Triglycerides are the main constituents of body fat in humans and other animals, as well as vegetable fat. They are also present in the blood to enable the bidirectional transference of adipose fat and blood glucose from the liver, and are a major component of human skin oils (Wikipedia). De novo biosynthesis of triglycerides is also known as the phosphatidic acid pathway, and it is mainly associated with the liver and adipose tissue. All membrane-localized enzymes are coloured dark green in the image. First, dihydroxyacetone phosphate (or glycerone phosphate) from glycolysis is used by the cytosolic enzyme glycerol-3-phosphate dehydrogenase [NAD(+)] to synthesize sn-glycerol 3-phosphate. Second, the mitochondrial outer membrane enzyme glycerol-3-phosphate acyltransferase esterifies an acyl-group to the sn-1 position of sn-glycerol 3-phosphate to form 1-acyl-sn-glycerol 3-phosphate (lysophosphatidic acid or LPA). The next three steps are localized to the endoplasmic reticulum membrane. The enzyme 1-acyl-sn-glycerol-3-phosphate acyltransferase converts LPA into phosphatidic acid (1,2-diacyl-sn-glycerol 3-phosphate) by esterifying an acyl-group to the sn-2 position of the glycerol backbone. Next, magnesium-dependent phosphatidate phosphatase catalyzes the conversion of phosphatidic acid into diacylglycerol. Last, the enzyme diacylglycerol O-acyltransferase synthesizes triacylglycerol from diacylglycerol and a fatty acyl-CoA.